Dioxin degradation in Streptococcus pneumoniae serotype 1 (strain INV104)
Subsystem of Path2Models BMID000000142242, a genome-scale metabolic model of Streptococcus pneumoniae serotype 1 (strain INV104). It holds 2 reactions and 2 genes.
The model assigns no subsystems; reactions are grouped by the KEGG pathway of their KEGG reaction, so a group may be only a fragment of its pathway. Arrows are two-way because the pipeline did not curate directions.

1. acetaldehyde:NAD+ oxidoreductase (CoA-acetylating), EC 1.2.1.10
   H(+) + NADH(2-) + acetyl-CoA(4-) <-> CoA + acetaldehyde + NAD(+)  (intracellular)
   Genes: INV104_17440

2. R03966, EC 5.3.2.-, 5.3.2.6
   (3E)-2-oxohex-3-enedioate <-> (3E)-2-oxohex-3-enedioate  (intracellular)
   Genes: INV104_08810